mycobacterial sulfolipid biosynthesis in an organism or community that the file does not name
Subsystem of Rectum.out.p_ctg.gfa.seq.fa.len.circular.fa.160 (ParkinsonLab/ChickenGIT_modeling), a genome-scale metabolic model of an organism or community that the file does not name. It holds 6 reactions and 1 gene.

1. Dodecanoyl-[acyl-carrier-protein] hydrolase, EC 3.1.2.21
   H2O + Dodecanoyl-ACP -> H+ + ACP + ddca  (cytosol)
   Genes: Rectum_out_p_ctg_gfa_seq_fa_len_circular_150134_152248

2. fatty-acyl-ACP hydrolase, EC 3.1.2.14
   H2O + Decanoyl-ACP -> H+ + ACP + Decanoate  (cytosol)

3. fatty-acyl-ACP hydrolase, EC 3.1.2.14
   H2O + Myristoyl-ACP -> H+ + ACP + Myristic acid  (cytosol)

4. fatty-acyl-ACP hydrolase, EC 3.1.2.14
   H2O + Octanoyl-ACP -> H+ + ACP + octanoate  (cytosol)

5. fatty-acyl-ACP hydrolase, EC 3.1.2.14
   H2O + Octadecanoyl-ACP -> H+ + ACP + ocdca  (cytosol)

6. RXN-9548, EC 3.1.2.14
   H2O + Stearoyl-[acyl-carrier protein] -> H+ + ACP + ocdca  (cytosol)